One subsystem of 29347.0 (lanl/friendlyNets), a genome-scale metabolic model of [Clostridium] scindens: 16 reactions and 40 genes.
The model file names no subsystems; reactions are grouped by the subsystem or pathway that their identifiers have in BiGG, VMH, KEGG or MetaCyc, so a group may be only a fragment of its pathway.

1. ATP:oxaloacetate carboxy-lyase (transphosphorylating;phosphoenolpyruvate-forming), EC 4.1.1.49
   Oxaloacetate + ATP => CO2 + Phosphoenolpyruvate + ADP  (cytosol)
   Genes: QYX26131.1

2. 2-phospho-D-glycerate hydro-lyase (phosphoenolpyruvate-forming), EC 4.2.1.11
   2-Phospho-D-glycerate <=> H2O + Phosphoenolpyruvate  (cytosol)
   Genes: QYX28059.1

3. D-Glyceraldehyde-3-phosphate:NAD+ oxidoreductase(phosphorylating), EC 1.2.1.12, 1.2.1.59
   Glyceraldehyde3-phosphate + NAD + Phosphate <=> 1,3-Bisphospho-D-glycerate + NADH + H+  (cytosol)
   Genes: QYX25800.1 or QYX25521.1

4. ATP:3-phospho-D-glycerate 1-phosphotransferase, EC 2.7.2.3
   ATP + 3-Phosphoglycerate <=> ADP + 1,3-Bisphospho-D-glycerate  (cytosol)
   Genes: QYX25520.1

5. beta-D-Glucose 6-phosphate ketol-isomerase, EC 5.3.1.9
   beta-D-Glucose 6-phosphate <=> D-fructose-6-phosphate  (cytosol)
   Genes: QYX27005.1 or QYX26710.1

6. (S)-Lactate:NAD+ oxidoreductase, EC 1.1.1.27
   NAD + L-Lactate <=> NADH + Pyruvate + H+  (cytosol)
   Genes: QYX28169.1

7. ATP:pyruvate 2-O-phosphotransferase, EC 2.7.1.40
   ATP + Pyruvate => ADP + Phosphoenolpyruvate + H+  (cytosol)
   Genes: QYX27337.1 or QYX28736.1

8. pyruvate:thiamin diphosphate acetaldehydetransferase (decarboxylating), EC 1.2.4.1, 2.2.1.6, 4.1.1.1
   Pyruvate + TPP + H+ => 2-Hydroxyethyl-ThPP + CO2  (cytosol)
   Genes: (QYX25780.1 or QYX25506.1) and (QYX28660.1 or QYX25781.1)

9. pyruvate:ferredoxin 2-oxidoreductase (CoA-acetylating), EC 1.2.7.-, 1.2.7.1
   CoA + Pyruvate + 2 Oxidizedferredoxin => CO2 + Acetyl-CoA + H+ + 2 Reducedferredoxin  (cytosol)
   Genes: QYX28193.1 or QYX26173.1 or QYX28195.1 or QYX26174.1 or QYX28194.1 or QYX26176.1 or QYX28192.1

10. acetyl-CoA:enzyme N6-(dihydrolipoyl)lysine S-acetyltransferase, EC 2.3.1.12
   Acetyl-CoA + Dihydrolipoamide <=> S-Acetyldihydrolipoamide + CoA  (cytosol)
   Genes: QYX25666.1

11. D-glyceraldehyde-3-phosphate aldose-ketose-isomerase, EC 5.3.1.1
   Glyceraldehyde3-phosphate <=> Glycerone-phosphate  (cytosol)
   Genes: QYX25519.1

12. 2-Phospho-D-glycerate 2,3-phosphomutase, EC 5.4.2.1, 5.4.2.11, 5.4.2.12
   2-Phospho-D-glycerate <=> 3-Phosphoglycerate  (cytosol)
   Genes: QYX25517.1

13. Ethanol:NAD+ oxidoreductase, EC 1.1.1.1, 1.1.1.71
   Ethanol + NAD <=> NADH + H+ + Acetaldehyde  (cytosol)
   Genes: QYX27466.1 or QYX26448.1 or QYX26940.1 or QYX27462.1 or QYX27878.1 or QYX27503.1 or QYX27409.1 or QYX26936.1 or QYX26301.1 or QYX25664.1 or QYX27410.1 or QYX28945.1

14. Acetaldehyde:NAD+ oxidoreductase, EC 1.2.1.3, 1.2.1.5
   H2O + NAD + Acetaldehyde => NADH + Acetate + 2 H+  (cytosol)
   Genes: QYX27877.1

15. Acetate:CoA ligase (ADP-forming), EC 6.2.1.13
   Acetate + ATP + CoA => ADP + Phosphate + Acetyl-CoA  (cytosol)
   Genes: QYX28197.1 or QYX28196.1

16. D-glucose 1-epimerase, EC 5.1.3.3
   D-Glucose <=> beta-D-Glucose  (cytosol)
   Genes: QYX25852.1

Subsystem: Glycolysis / Gluconeogenesis